Metabolic pathways - Pseudomonas salmasensis (part 5 of 9)
KEGG pathway psam01100
Organism: Pseudomonas salmasensis (Prokaryotes > Bacteria > other Gammaproteobacteria > Pseudomonas)
The steps and any description are KEGG's general ones. This genome's genes are matched to them by orthology.
Only part of this genome's gene assignments is listed here.

[KDO2-lipid A biosynthesis, Raetz pathway, LpxL-LpxM type (module M00060, partly present)]
(7) 2,3,2'3'-Tetrakis(3-hydroxytetradecanoyl)-D-glucosaminyl-1,6-beta-D-glucosamine 1,4'-bisphosphate <=> 3-Deoxy-D-manno-octulosonyl-lipid IV(A). 2,3,2'3'-Tetrakis(3-hydroxytetradecanoyl)-D-glucosaminyl-1,6-beta-D-glucosamine 1,4'-bisphosphate + CMP-3-deoxy-D-manno-octulosonate <=> 3-Deoxy-D-manno-octulosonyl-lipid IV(A) + CMP (R04658, EC 2.4.99.12). Catalysed by 3-deoxy-D-manno-octulosonic-acid transferase: waaA (HU731_018475).
(8) 3-Deoxy-D-manno-octulosonyl-lipid IV(A) <=> KDO2-lipid IVA. 3-Deoxy-D-manno-octulosonyl-lipid IV(A) + CMP-3-deoxy-D-manno-octulosonate <=> KDO2-lipid IVA + CMP (R05074, EC 2.4.99.13). Catalysed by 3-deoxy-D-manno-octulosonic-acid transferase: waaA.
(9) KDO2-lipid IVA <=> Lauroyl-KDO2-lipid IV(A). Dodecanoyl-[acyl-carrier protein] + KDO2-lipid IVA <=> Lauroyl-KDO2-lipid IV(A) + Acyl-carrier protein (R05146, EC 2.3.1.241). Catalysed by Kdo2-lipid IVA lauroyltransferase/acyltransferase: HU731_006900, HU731_016140.
(10) Lauroyl-KDO2-lipid IV(A) <=> KDO2-lipid A. Reaction R05075.

[Methionine biosynthesis, aspartate => homoserine => methionine (module M00017, partly present)]
(1) L-Aspartate <=> 4-Phospho-L-aspartate. Reaction R00480 (HU731_008915), as in step 1 of module M00016.
(2) 4-Phospho-L-aspartate <=> L-Aspartate 4-semialdehyde. Reaction R02291 (asd), as in step 2 of module M00016.
(3) L-Aspartate 4-semialdehyde <=> L-Homoserine. Reaction R01773 (HU731_010255), as in step 3 of module M00018. Alternatively: Reaction R01775 (HU731_010255), as in step 3 of module M00018.
(4) L-Homoserine <=> O-Succinyl-L-homoserine. Succinyl-CoA + L-Homoserine <=> CoA + O-Succinyl-L-homoserine (R01777, EC 2.3.1.46). Catalysed by homoserine O-acetyltransferase/O-succinyltransferase: HU731_013960.
(5) O-Succinyl-L-homoserine <=> L-Cystathionine. Reaction R03260.
(6) From the product of step 3: L-Homoserine <=> O-Phospho-L-homoserine. Reaction R01771 (thrH, HU731_016455), as in step 4 of module M00018.
(7) O-Phospho-L-homoserine <=> L-Cystathionine. Reaction R13363.
(8) L-Cystathionine <=> L-Homocysteine. L-Cystathionine + H2O <=> L-Homocysteine + Ammonia + Pyruvate (R01286, EC 4.4.1.13). Catalysed by cysteine-S-conjugate beta-lyase: HU731_002785.
(9) L-Homocysteine <=> L-Methionine. 5-Methyltetrahydrofolate + L-Homocysteine <=> Tetrahydrofolate + L-Methionine (R00946, EC 2.1.1.13). Catalysed by 5-methyltetrahydrofolate--homocysteine methyltransferase: metH (HU731_000755). Alternatively: 5-Methyltetrahydropteroyltri-L-glutamate + L-Homocysteine <=> Tetrahydropteroyltri-L-glutamate + L-Methionine (R04405, EC 2.1.1.14). Catalysed by 5-methyltetrahydropteroyltriglutamate--homocysteine methyltransferase: metE (HU731_003545).

[Reductive citrate cycle (Arnon-Buchanan cycle) (module M00173, partly present)]
(1) Acetyl-CoA <=> Pyruvate. Reaction R01196 or R10866.
(2) Pyruvate <=> Phosphoenolpyruvate. ATP + Pyruvate + H2O <=> AMP + Phosphoenolpyruvate + Orthophosphate (R00199, EC 2.7.9.2). Catalysed by pyruvate, water dikinase: ppsA (HU731_008175).
(3) Phosphoenolpyruvate <=> Oxaloacetate. Orthophosphate + Oxaloacetate <=> H2O + Phosphoenolpyruvate + CO2 (R00345, EC 4.1.1.31). Catalysed by phosphoenolpyruvate carboxylase: ppc (HU731_022175).
  Alternative to steps 2-3: Pyruvate <=> Oxaloacetate. ATP + Pyruvate + HCO3- <=> ADP + Orthophosphate + Oxaloacetate (R00344, EC 6.4.1.1). Catalysed by pyruvate carboxylase subunit A: HU731_015775; pyruvate carboxylase subunit B: oadA (HU731_015770).
(4) Oxaloacetate <=> (S)-Malate. Reaction R00342.
(5) (S)-Malate <=> Fumarate. Reaction R01082 (HU731_009985, HU731_006655, HU731_020470), as in step 9 of module M00009.
(6) Fumarate <=> Succinate. Reaction R02164 (sdhA, HU731_024945, sdhC, sdhD), as in step 8 of module M00009.
(7) Succinate <=> Succinyl-CoA. Reaction R00405 (sucD, sucC), as in step 7 of module M00009.
(8) Succinyl-CoA <=> 2-Oxoglutarate. Reaction R01197.
(9) 2-Oxoglutarate <=> Isocitrate. Reaction R00267 (icd, HU731_004385), as in step 3 of module M00009.
(10) Isocitrate <=> cis-Aconitate. Reaction R01900 (acnB, acnA), as in step 2 of module M00009.
(11) cis-Aconitate <=> Citrate. Reaction R01325 (acnB, acnA), as in step 2 of module M00009.
(12) Citrate <=> (3S)-Citryl-CoA. Reaction R01322.
(13) (3S)-Citryl-CoA <=> Oxaloacetate + Acetyl-CoA. Reaction R00354.

[C5 isoprenoid biosynthesis, non-mevalonate pathway (module M00096, partly present)]
(1) D-Glyceraldehyde 3-phosphate + Pyruvate <=> 1-Deoxy-D-xylulose 5-phosphate. Pyruvate + D-Glyceraldehyde 3-phosphate <=> 1-Deoxy-D-xylulose 5-phosphate + CO2 (R05636, EC 2.2.1.7). Catalysed by 1-deoxy-D-xylulose-5-phosphate synthase: dxs (HU731_012415).
(2) 1-Deoxy-D-xylulose 5-phosphate <=> 2-C-Methyl-D-erythritol 4-phosphate. 2-C-Methyl-D-erythritol 4-phosphate + NADP+ <=> 1-Deoxy-D-xylulose 5-phosphate + NADPH + H+ (R05688, EC 1.1.1.267). Catalysed by 1-deoxy-D-xylulose-5-phosphate reductoisomerase: ispC (HU731_022350).
(3) 2-C-Methyl-D-erythritol 4-phosphate <=> 4-(Cytidine 5'-diphospho)-2-C-methyl-D-erythritol. 2-C-Methyl-D-erythritol 4-phosphate + CTP <=> 4-(Cytidine 5'-diphospho)-2-C-methyl-D-erythritol + Diphosphate (R05633, EC 2.7.7.60). Catalysed by 2-C-methyl-D-erythritol 4-phosphate cytidylyltransferase: ispD (HU731_022430).
(4) 4-(Cytidine 5'-diphospho)-2-C-methyl-D-erythritol <=> 2-Phospho-4-(cytidine 5'-diphospho)-2-C-methyl-D-erythritol. 4-(Cytidine 5'-diphospho)-2-C-methyl-D-erythritol + ATP <=> 2-Phospho-4-(cytidine 5'-diphospho)-2-C-methyl-D-erythritol + ADP (R05634, EC 2.7.1.148). Catalysed by 4-diphosphocytidyl-2-C-methyl-D-erythritol kinase: ispE (HU731_019720).
(5) 2-Phospho-4-(cytidine 5'-diphospho)-2-C-methyl-D-erythritol <=> 2-C-Methyl-D-erythritol 2,4-cyclodiphosphate. 2-Phospho-4-(cytidine 5'-diphospho)-2-C-methyl-D-erythritol <=> 2-C-Methyl-D-erythritol 2,4-cyclodiphosphate + CMP (R05637, EC 4.6.1.12). Catalysed by 2-C-methyl-D-erythritol 2,4-cyclodiphosphate synthase: ispF (HU731_022450).
(6) 2-C-Methyl-D-erythritol 2,4-cyclodiphosphate <=> 1-Hydroxy-2-methyl-2-butenyl 4-diphosphate. 2-C-Methyl-D-erythritol 2,4-cyclodiphosphate + 2 Reduced ferredoxin <=> 1-Hydroxy-2-methyl-2-butenyl 4-diphosphate + H2O + 2 Oxidized ferredoxin (R08689, EC 1.17.7.1). Catalysed by (E)-4-hydroxy-3-methylbut-2-enyl-diphosphate synthase: ispG (HU731_010530). Alternatively: 1-Hydroxy-2-methyl-2-butenyl 4-diphosphate + H2O + Oxidized flavodoxin <=> 2-C-Methyl-D-erythritol 2,4-cyclodiphosphate + Reduced flavodoxin (R10859, EC 1.17.7.3). Catalysed by (E)-4-hydroxy-3-methylbut-2-enyl-diphosphate synthase: ispG.
(7) 1-Hydroxy-2-methyl-2-butenyl 4-diphosphate <=> Isopentenyl diphosphate. 1-Hydroxy-2-methyl-2-butenyl 4-diphosphate + 2 Reduced ferredoxin + 2 H+ <=> Isopentenyl diphosphate + 2 Oxidized ferredoxin + H2O (R05884, EC 1.17.7.4). Catalysed by 4-hydroxy-3-methylbut-2-en-1-yl diphosphate reductase: ispH (HU731_019910).
(8) Isopentenyl diphosphate <=> Dimethylallyl diphosphate. Reaction R01123.

[Pimeloyl-ACP biosynthesis, BioC-BioH pathway, malonyl-ACP => pimeloyl-ACP (module M00572, partly present)]
(1) Malonyl-[acyl-carrier protein] <=> Malonyl-[acp] methyl ester. S-Adenosyl-L-methionine + Malonyl-[acyl-carrier protein] <=> S-Adenosyl-L-homocysteine + Malonyl-[acp] methyl ester (R09543, EC 2.1.1.197). Catalysed by malonyl-CoA O-methyltransferase: bioC (HU731_013190).
(2) Malonyl-[acp] methyl ester <=> 3-Ketoglutaryl-[acp] methyl ester. Malonyl-[acp] methyl ester + Malonyl-[acyl-carrier protein] <=> 3-Ketoglutaryl-[acp] methyl ester + CO2 + Acyl-carrier protein (R10115, EC 2.3.1.179, 2.3.1.41). Catalysed by 3-oxoacyl-[acyl-carrier-protein] synthase I: HU731_018170, fabB; 3-oxoacyl-[acyl-carrier-protein] synthase II: fabF, HU731_018155.
(3) 3-Ketoglutaryl-[acp] methyl ester <=> 3-Hydroxyglutaryl-[acp] methyl ester. 3-Ketoglutaryl-[acp] methyl ester + NADPH + H+ <=> 3-Hydroxyglutaryl-[acp] methyl ester + NADP+ (R10116, EC 1.1.1.100). Catalysed by 3-oxoacyl-[acyl-carrier protein] reductase: HU731_000895, HU731_005450, HU731_008300, fabG, HU731_019270, HU731_026990.
(4) 3-Hydroxyglutaryl-[acp] methyl ester <=> Enoylglutaryl-[acp] methyl ester. 3-Hydroxyglutaryl-[acp] methyl ester <=> Enoylglutaryl-[acp] methyl ester + H2O (R10117, EC 4.2.1.59). Catalysed by 3-hydroxyacyl-[acyl-carrier-protein] dehydratase: fabZ.
(5) Enoylglutaryl-[acp] methyl ester <=> Glutaryl-[acp] methyl ester. Reaction R10118.
(6) Glutaryl-[acp] methyl ester <=> 3-Ketopimeloyl-[acp] methyl ester. Glutaryl-[acp] methyl ester + Malonyl-[acyl-carrier protein] <=> 3-Ketopimeloyl-[acp] methyl ester + CO2 + Acyl-carrier protein (R10119, EC 2.3.1.179, 2.3.1.41). Catalysed by 3-oxoacyl-[acyl-carrier-protein] synthase I: HU731_018170, fabB; 3-oxoacyl-[acyl-carrier-protein] synthase II: fabF, HU731_018155.
(7) 3-Ketopimeloyl-[acp] methyl ester <=> 3-Hydroxypimeloyl-[acp] methyl ester. 3-Ketopimeloyl-[acp] methyl ester + NADPH + H+ <=> 3-Hydroxypimeloyl-[acp] methyl ester + NADP+ (R10120, EC 1.1.1.100). Catalysed by 3-oxoacyl-[acyl-carrier protein] reductase: HU731_000895, HU731_005450, HU731_008300, fabG, HU731_019270, HU731_026990.
(8) 3-Hydroxypimeloyl-[acp] methyl ester <=> Enoylpimeloyl-[acp] methyl ester. 3-Hydroxypimeloyl-[acp] methyl ester <=> Enoylpimeloyl-[acp] methyl ester + H2O (R10121, EC 4.2.1.59). Catalysed by 3-hydroxyacyl-[acyl-carrier-protein] dehydratase: fabZ.
(9) Enoylpimeloyl-[acp] methyl ester <=> Pimeloyl-[acyl-carrier protein] methyl ester. Reaction R10122.
(10) Pimeloyl-[acyl-carrier protein] methyl ester <=> Pimeloyl-[acyl-carrier protein]. Pimeloyl-[acyl-carrier protein] methyl ester + H2O <=> Pimeloyl-[acyl-carrier protein] + Methanol (R09725, EC 3.1.1.85). Catalysed by pimeloyl-[acyl-carrier protein] methyl ester esterase: HU731_013195.

[Thiamine biosynthesis, prokaryotes, AIR (+ DXP/glycine) => TMP/TPP (module M00895, partly present)]
(1) Sulfur-carrier protein <=> Adenylyl-[sulfur-carrier protein]. Reaction R07459.
(2) Adenylyl-[sulfur-carrier protein] <=> Thiocarboxy-[sulfur-carrier protein]. [Enzyme]-S-sulfanylcysteine + Adenylyl-[sulfur-carrier protein] + Reduced acceptor <=> AMP + Thiocarboxy-[sulfur-carrier protein] + [Enzyme]-cysteine + Acceptor (R07461, EC 2.8.1.4). Catalysed by tRNA uracil 4-sulfurtransferase: thiI (HU731_017800).
(3) New starting compound: Glycine <=> Iminoglycine. Glycine + Oxygen <=> Iminoglycine + Hydrogen peroxide (R07463, EC 1.4.3.19). Catalysed by glycine oxidase: thiO (HU731_019940), HU731_024800.
(4) 1-Deoxy-D-xylulose 5-phosphate + Iminoglycine + Thiocarboxy-[sulfur-carrier protein] <=> 2-[(2R,5Z)-2-Carboxy-4-methylthiazol-5(2H)-ylidene]ethyl phosphate. 1-Deoxy-D-xylulose 5-phosphate + Iminoglycine + Thiocarboxy-[sulfur-carrier protein] <=> 2-[(2R,5Z)-2-Carboxy-4-methylthiazol-5(2H)-ylidene]ethyl phosphate + Sulfur-carrier protein + 2 H2O (R10247, EC 2.8.1.10). Catalysed by thiazole synthase: HU731_013995.
(5) 2-[(2R,5Z)-2-Carboxy-4-methylthiazol-5(2H)-ylidene]ethyl phosphate <=> 2-(2-Carboxy-4-methylthiazol-5-yl)ethyl phosphate. Reaction R09977.
(6) New starting compound: Aminoimidazole ribotide <=> 4-Amino-2-methyl-5-(phosphooxymethyl)pyrimidine. Aminoimidazole ribotide + S-Adenosyl-L-methionine <=> 4-Amino-2-methyl-5-(phosphooxymethyl)pyrimidine + 5'-Deoxyadenosine + L-Methionine + Formate + CO (R03472, EC 4.1.99.17). Catalysed by phosphomethylpyrimidine synthase: thiC (HU731_018485).
(7) 4-Amino-2-methyl-5-(phosphooxymethyl)pyrimidine <=> 4-Amino-5-hydroxymethyl-2-methylpyrimidine diphosphate. ATP + 4-Amino-2-methyl-5-(phosphooxymethyl)pyrimidine <=> ADP + 4-Amino-5-hydroxymethyl-2-methylpyrimidine diphosphate (R04509, EC 2.7.4.7). Catalysed by hydroxymethylpyrimidine/phosphomethylpyrimidine kinase: HU731_012055.
(8) 4-Amino-5-hydroxymethyl-2-methylpyrimidine diphosphate + 2-(2-Carboxy-4-methylthiazol-5-yl)ethyl phosphate <=> Thiamin monophosphate. 4-Amino-5-hydroxymethyl-2-methylpyrimidine diphosphate + 2-(2-Carboxy-4-methylthiazol-5-yl)ethyl phosphate <=> Thiamin monophosphate + Diphosphate + CO2 (R10712, EC 2.5.1.3). Catalysed by thiamine-phosphate pyrophosphorylase: thiE (HU731_012060).
(9) Thiamin monophosphate <=> Thiamin diphosphate. ATP + Thiamin monophosphate <=> ADP + Thiamin diphosphate (R00617, EC 2.7.4.16). Catalysed by thiamine-monophosphate kinase: thiL (HU731_012445).

[De novo pyrimidine biosynthesis, glutamine (+ PRPP) => UMP (module M00051, partly present)]
(1) L-Glutamine <=> Carbamoyl phosphate. 2 ATP + L-Glutamine + HCO3- + H2O <=> 2 ADP + Orthophosphate + L-Glutamate + Carbamoyl phosphate (R00575, EC 6.3.5.5). Catalysed by carbamoyl-phosphate synthase large subunit: carB (HU731_011515); carbamoyl-phosphate synthase small subunit: carA (HU731_011520).
(2) Carbamoyl phosphate <=> N-Carbamoyl-L-aspartate. Carbamoyl phosphate + L-Aspartate <=> Orthophosphate + N-Carbamoyl-L-aspartate (R01397, EC 2.1.3.2). Catalysed by aspartate carbamoyltransferase catalytic subunit: HU731_013920.
(3) N-Carbamoyl-L-aspartate <=> (S)-Dihydroorotate. (S)-Dihydroorotate + H2O <=> N-Carbamoyl-L-aspartate (R01993, EC 3.5.2.3). Catalysed by dihydroorotase: HU731_013925, HU731_015890, pyrC (HU731_021805).
(4) (S)-Dihydroorotate <=> Orotate. (S)-Dihydroorotate + Quinone <=> Orotate + Hydroquinone (R01868, EC 1.3.5.2). Catalysed by dihydroorotate dehydrogenase: HU731_008075.
(5) Orotate + 5-Phospho-alpha-D-ribose 1-diphosphate <=> Orotidine 5'-phosphate. Orotidine 5'-phosphate + Diphosphate <=> Orotate + 5-Phospho-alpha-D-ribose 1-diphosphate (R01870, EC 2.4.2.10). Catalysed by orotate phosphoribosyltransferase: pyrE (HU731_015225).
(6) Orotidine 5'-phosphate <=> UMP. Orotidine 5'-phosphate <=> UMP + CO2 (R00965, EC 4.1.1.23). Catalysed by orotidine-5'-phosphate decarboxylase: pyrF (HU731_025110).

[NAD biosynthesis, tryptophan => quinolinate => NAD (module M00912, partly present)]
(1) L-Tryptophan <=> L-Formylkynurenine. L-Tryptophan + Oxygen <=> L-Formylkynurenine (R00678, EC 1.13.11.11). Catalysed by tryptophan 2,3-dioxygenase: kynA (HU731_011180).
(2) L-Formylkynurenine <=> L-Kynurenine. L-Formylkynurenine + H2O <=> Formate + L-Kynurenine (R01959, EC 3.5.1.9). Catalysed by arylformamidase: kynB (HU731_011185).
(3) L-Kynurenine <=> 3-Hydroxy-L-kynurenine. Reaction R01960.
(4) 3-Hydroxy-L-kynurenine <=> 3-Hydroxyanthranilate. 3-Hydroxy-L-kynurenine + H2O <=> 3-Hydroxyanthranilate + L-Alanine (R02668, EC 3.7.1.3). Catalysed by kynureninase: kynU (HU731_011125).
(5) 3-Hydroxyanthranilate <=> 2-Amino-3-carboxymuconate semialdehyde. Reaction R02665.
(6) 2-Amino-3-carboxymuconate semialdehyde <=> Quinolinate. Quinolinate + H2O <=> 2-Amino-3-carboxymuconate semialdehyde (R04293). Non-enzymatic.
(7) Quinolinate <=> Nicotinate D-ribonucleotide. Reaction R03348 (nadC), as in step 3 of module M00115.
(8) Nicotinate D-ribonucleotide <=> Deamino-NAD+. Reaction R03005 (nadD), as in step 4 of module M00115.
(9) Deamino-NAD+ <=> NAD+. Reaction R00189 (nadE), as in step 5 of module M00115.

[Formaldehyde assimilation, serine pathway (module M00346, partly present)]
(1) Glycine <=> L-Serine. Reaction R00945 (HU731_009635, HU731_011730, HU731_013375), as in step 4 of module M00975.
(2) L-Serine <=> Hydroxypyruvate. Reaction R00588.
(3) Hydroxypyruvate <=> D-Glycerate. D-Glycerate + NAD+ <=> Hydroxypyruvate + NADH + H+ (R01388, EC 1.1.1.29, 1.1.1.81). Catalysed by glycerate dehydrogenase: HU731_020675; glyoxylate/hydroxypyruvate/2-ketogluconate reductase: HU731_020895.
(4) D-Glycerate <=> 2-Phospho-D-glycerate. D-Glycerate + ATP <=> 2-Phospho-D-glycerate + ADP (R08572, EC 2.7.1.165). Catalysed by glycerate 2-kinase: HU731_001940; glycerate 2-kinase: HU731_024850.
(5) 2-Phospho-D-glycerate <=> Phosphoenolpyruvate. Reaction R00658 (eno), as in step 2 of module M00003.
(6) Phosphoenolpyruvate <=> Oxaloacetate. Reaction R00345 (ppc), as in step 3 of module M00173.
(7) Oxaloacetate <=> (S)-Malate. Reaction R00342.
(8) (S)-Malate <=> L-Malyl-CoA. Reaction R01256.
(9) L-Malyl-CoA <=> Glyoxylate. Reaction R00473.
(10) Glyoxylate <=> Glycine. Reaction R00588.

[Glyoxylate cycle (module M00012, partly present)]
(1) Acetyl-CoA + Oxaloacetate <=> Citrate. Reaction R00351 (gltA, prpC), as in step 1 of module M00009.
(2) Citrate <=> cis-Aconitate. Reaction R01325 (acnB, acnA), as in step 2 of module M00009.
(3) cis-Aconitate <=> Isocitrate. Reaction R01900 (acnB, acnA), as in step 2 of module M00009.
(4) Isocitrate <=> Glyoxylate. Isocitrate <=> Succinate + Glyoxylate (R00479, EC 4.1.3.1). Catalysed by isocitrate/methylisocitrate lyase: aceA.
(5) Acetyl-CoA + Glyoxylate <=> (S)-Malate. (S)-Malate + CoA <=> Acetyl-CoA + H2O + Glyoxylate (R00472, EC 2.3.3.9). Catalysed by malate synthase: HU731_013245.
(6) (S)-Malate <=> Oxaloacetate. Reaction R00342.

[Purine degradation, xanthine => urea (module M00546, partly present)]
(1) Xanthine <=> Urate. Reaction R02103 (HU731_011810, HU731_011815, xdhA, xdhB, HU731_011820), as in step 7 of module M00958.
(2) Urate <=> 5-Hydroxyisourate. Reaction R02106 or R09514.
(3) 5-Hydroxyisourate <=> 5-Hydroxy-2-oxo-4-ureido-2,5-dihydro-1H-imidazole-5-carboxylate. 5-Hydroxyisourate + H2O <=> 5-Hydroxy-2-oxo-4-ureido-2,5-dihydro-1H-imidazole-5-carboxylate (R06601, EC 3.5.2.17). Catalysed by 5-hydroxyisourate hydrolase: uraH (HU731_006850), uraH (HU731_017125).
(4) 5-Hydroxy-2-oxo-4-ureido-2,5-dihydro-1H-imidazole-5-carboxylate <=> (S)-Allantoin. 5-Hydroxy-2-oxo-4-ureido-2,5-dihydro-1H-imidazole-5-carboxylate <=> (S)-Allantoin + CO2 (R06604, EC 4.1.1.97). Catalysed by 2-oxo-4-hydroxy-4-carboxy-5-ureidoimidazoline decarboxylase: uraD (HU731_006860).
(5) (S)-Allantoin <=> Allantoate. (S)-Allantoin + H2O <=> Allantoate (R02425, EC 3.5.2.5). Catalysed by allantoinase: puuE (HU731_006855).
(6) Allantoate <=> Urea. Allantoate + H2O <=> (S)-Ureidoglycolate + Urea (R02422, EC 3.5.3.4). Catalysed by allantoicase: alc (HU731_006865).

[Trehalose biosynthesis, D-glucose-1P => trehalose (module M00565, partly present)]
(1) D-Glucose 1-phosphate <=> ADP-glucose. Reaction R00948.
(2) ADP-glucose <=> Amylose. ADP-glucose + Amylose <=> ADP + Amylose (R02421, EC 2.4.1.21). Catalysed by starch synthase: glgA (HU731_002480).
(3) Amylose <=> Starch (R02110, EC 2.4.1.18). Catalysed by 1,4-alpha-glucan branching enzyme: glgB (HU731_002905).
(4) Starch <=> Maltodextrin. Starch + n H2O <=> (n+1) Maltodextrin (R11261, EC 3.2.1.68). Catalysed by isoamylase: glgX (HU731_002505).
(5) Maltodextrin <=> 1-alpha-D-[(1->4)-alpha-D-Glucosyl](n-1)-alpha-D-glucopyranoside (R01824, EC 5.4.99.15). Catalysed by (1->4)-alpha-D-glucan 1-alpha-D-glucosylmutase: HU731_002495.
(6) 1-alpha-D-[(1->4)-alpha-D-Glucosyl](n-1)-alpha-D-glucopyranoside <=> alpha,alpha-Trehalose. 1-alpha-D-[(1->4)-alpha-D-Glucosyl](n-1)-alpha-D-glucopyranoside + H2O <=> alpha,alpha-Trehalose + Maltodextrin (R11256, EC 3.2.1.141). Catalysed by maltooligosyltrehalose trehalohydrolase: treZ (HU731_002485).

[ADP-LDmanHep biosynthesis, sedoheptulose-7P => ADP-LDmanHep (module M00064, partly present)]
(1) Sedoheptulose 7-phosphate <=> D-glycero-beta-D-manno-Heptose 7-phosphate (R05645, EC 5.3.1.28). Catalysed by D-sedoheptulose 7-phosphate isomerase: HU731_020740.
(2) D-glycero-beta-D-manno-Heptose 7-phosphate <=> D-glycero-beta-D-manno-Heptose 1,7-bisphosphate. ATP + D-glycero-beta-D-manno-Heptose 7-phosphate <=> ADP + D-glycero-beta-D-manno-Heptose 1,7-bisphosphate (R05646, EC 2.7.1.167). Catalysed by D-beta-D-heptose 7-phosphate kinase / D-beta-D-heptose 1-phosphate adenosyltransferase: hldE (HU731_018445).
(3) D-glycero-beta-D-manno-Heptose 1,7-bisphosphate <=> D-glycero-beta-D-manno-Heptose 1-phosphate. D-glycero-beta-D-manno-Heptose 1,7-bisphosphate + H2O <=> D-glycero-beta-D-manno-Heptose 1-phosphate + Orthophosphate (R05647, EC 3.1.3.82). Catalysed by D-glycero-D-manno-heptose 1,7-bisphosphate phosphatase: gmhB (HU731_016120).
(4) D-glycero-beta-D-manno-Heptose 1-phosphate <=> ADP-D-glycero-beta-D-manno-heptose. ATP + D-glycero-beta-D-manno-Heptose 1-phosphate <=> Diphosphate + ADP-D-glycero-beta-D-manno-heptose (R05644, EC 2.7.7.70). Catalysed by D-beta-D-heptose 7-phosphate kinase / D-beta-D-heptose 1-phosphate adenosyltransferase: hldE.
(5) ADP-D-glycero-beta-D-manno-heptose <=> ADP-L-glycero-beta-D-manno-heptose. Reaction R05176.

[Pantothenate biosynthesis, valine/L-aspartate => pantothenate (module M00119, partly present)]
(1) L-Valine <=> 3-Methyl-2-oxobutanoic acid. Reaction R01214 (HU731_005130), as in step 5 of module M00019.
(2) 3-Methyl-2-oxobutanoic acid <=> 2-Dehydropantoate. 5,10-Methylenetetrahydrofolate + 3-Methyl-2-oxobutanoic acid + H2O <=> Tetrahydrofolate + 2-Dehydropantoate (R01226, EC 2.1.2.11). Catalysed by 3-methyl-2-oxobutanoate hydroxymethyltransferase: panB (HU731_011390).
(3) 2-Dehydropantoate <=> (R)-Pantoate. (R)-Pantoate + NADP+ <=> 2-Dehydropantoate + NADPH + H+ (R02472, EC 1.1.1.169). Catalysed by 2-dehydropantoate 2-reductase: HU731_009860, HU731_024495.
(4) New starting compound: L-Aspartate <=> beta-Alanine. Reaction R00489.
(5) (R)-Pantoate + beta-Alanine <=> Pantothenate. ATP + (R)-Pantoate + beta-Alanine <=> AMP + Diphosphate + Pantothenate (R02473, EC 6.3.2.1). Catalysed by pantoate--beta-alanine ligase: panC (HU731_011395).

[Und-P-alpha-L-Ara4N biosynthesis, UDP-Glc => UDP-L-Ara4FN => Und-P-alpha-L-Ara4N (module M00761, partly present)]
(1) UDP-glucose <=> UDP-glucuronate. UDP-glucose + H2O + 2 NAD+ <=> UDP-glucuronate + 2 NADH + 2 H+ (R00286, EC 1.1.1.22). Catalysed by UDPglucose 6-dehydrogenase: HU731_001870.
(2) UDP-glucuronate <=> UDP-L-Ara4O. UDP-glucuronate + NAD+ <=> UDP-L-Ara4O + CO2 + NADH + H+ (R07658, EC 1.1.1.305). Catalysed by UDP-4-amino-4-deoxy-L-arabinose formyltransferase / UDP-glucuronic acid dehydrogenase (UDP-4-keto-hexauronic acid decarboxylating): arnA (HU731_001845).
(3) UDP-L-Ara4O <=> UDP-L-Ara4N. Reaction R07659.
(4) UDP-L-Ara4N <=> UDP-L-Ara4FN. 10-Formyltetrahydrofolate + UDP-L-Ara4N <=> Tetrahydrofolate + UDP-L-Ara4FN (R07660, EC 2.1.2.13). Catalysed by UDP-4-amino-4-deoxy-L-arabinose formyltransferase / UDP-glucuronic acid dehydrogenase (UDP-4-keto-hexauronic acid decarboxylating): arnA.
(5) UDP-L-Ara4FN <=> Undecaprenyl phosphate alpha-L-Ara4FN. UDP-L-Ara4FN + di-trans,poly-cis-Undecaprenyl phosphate <=> Undecaprenyl phosphate alpha-L-Ara4FN + UDP (R07661, EC 2.4.2.53). Catalysed by undecaprenyl-phosphate 4-deoxy-4-formamido-L-arabinose transferase: arnC (HU731_001840).
(6) Undecaprenyl phosphate alpha-L-Ara4FN <=> Undecaprenyl phosphate alpha-L-Ara4N. Reaction R07662.

[GABA (gamma-Aminobutyrate) shunt (module M00027, partly present)]
(1) L-Glutamate <=> 4-Aminobutanoate. Reaction R00261.
(2) 4-Aminobutanoate <=> Succinate semialdehyde. 4-Aminobutanoate + 2-Oxoglutarate <=> Succinate semialdehyde + L-Glutamate (R01648, EC 2.6.1.19). Catalysed by 4-aminobutyrate aminotransferase / (S)-3-amino-2-methylpropionate transaminase / 5-aminovalerate transaminase: HU731_021680; 5-aminovalerate/4-aminobutyrate aminotransferase: gabT.
(3) Succinate semialdehyde <=> Succinate. Succinate semialdehyde + NAD+ + H2O <=> Succinate + NADH + H+ (R00713, EC 1.2.1.16, 1.2.1.24). Catalysed by succinate-semialdehyde dehydrogenase / glutarate-semialdehyde dehydrogenase: gabD; succinate-semialdehyde dehydrogenase: HU731_006120. Alternatively: Succinate semialdehyde + NADP+ + H2O <=> Succinate + NADPH + H+ (R00714, EC 1.2.1.16, 1.2.1.79). Catalysed by succinate-semialdehyde dehydrogenase / glutarate-semialdehyde dehydrogenase: gabD; succinate-semialdehyde dehydrogenase: HU731_006120.

[C10-C20 isoprenoid biosynthesis, bacteria (module M00364, partly present)]
(1) Dimethylallyl diphosphate + Isopentenyl diphosphate <=> Geranyl diphosphate. Dimethylallyl diphosphate + Isopentenyl diphosphate <=> Diphosphate + Geranyl diphosphate (R01658, EC 2.5.1.1). Catalysed by geranylgeranyl diphosphate synthase, type II: ispA (HU731_012410).
(2) Geranyl diphosphate + Isopentenyl diphosphate <=> trans,trans-Farnesyl diphosphate. Geranyl diphosphate + Isopentenyl diphosphate <=> Diphosphate + trans,trans-Farnesyl diphosphate (R02003, EC 2.5.1.10). Catalysed by geranylgeranyl diphosphate synthase, type II: ispA.
(3) trans,trans-Farnesyl diphosphate + Isopentenyl diphosphate <=> Geranylgeranyl diphosphate. trans,trans-Farnesyl diphosphate + Isopentenyl diphosphate <=> Diphosphate + Geranylgeranyl diphosphate (R02061, EC 2.5.1.29). Catalysed by geranylgeranyl diphosphate synthase, type II: ispA.

[GABA biosynthesis, prokaryotes, putrescine => GABA (module M00136, partly present)]
(1) Putrescine <=> gamma-L-Glutamylputrescine. Reaction R07414.
(2) gamma-L-Glutamylputrescine <=> gamma-Glutamyl-gamma-aminobutyraldehyde. gamma-L-Glutamylputrescine + H2O + Oxygen <=> gamma-Glutamyl-gamma-aminobutyraldehyde + Ammonia + Hydrogen peroxide (R07415, EC 1.4.3.-). Catalysed by gamma-glutamylputrescine oxidase: HU731_015150.
(3) gamma-Glutamyl-gamma-aminobutyraldehyde <=> 4-(L-gamma-Glutamylamino)butanoate. gamma-Glutamyl-gamma-aminobutyraldehyde + NAD+ + H2O <=> 4-(L-gamma-Glutamylamino)butanoate + NADH + H+ (R07417, EC 1.2.1.99). Catalysed by 4-(gamma-glutamylamino)butanal dehydrogenase: HU731_001750. Alternatively: gamma-Glutamyl-gamma-aminobutyraldehyde + NADP+ + H2O <=> 4-(L-gamma-Glutamylamino)butanoate + NADPH + H+ (R07418, EC 1.2.1.99). Catalysed by 4-(gamma-glutamylamino)butanal dehydrogenase: HU731_001750.
(4) 4-(L-gamma-Glutamylamino)butanoate <=> 4-Aminobutanoate. Reaction R07419.

[C1-unit interconversion, prokaryotes (module M00140, partly present)]
(1) Tetrahydrofolate <=> 5,10-Methylenetetrahydrofolate. Reaction R00945 (HU731_009635, HU731_011730, HU731_013375), as in step 4 of module M00975.
(2) 5,10-Methylenetetrahydrofolate <=> 5,10-Methenyltetrahydrofolate. 5,10-Methylenetetrahydrofolate + NADP+ <=> 5,10-Methenyltetrahydrofolate + NADPH (R01220, EC 1.5.1.5). Catalysed by methylenetetrahydrofolate dehydrogenase (NADP+) / methenyltetrahydrofolate cyclohydrolase: folD (HU731_004945).
(3) 5,10-Methenyltetrahydrofolate <=> 10-Formyltetrahydrofolate. 5,10-Methenyltetrahydrofolate + H2O <=> 10-Formyltetrahydrofolate + H+ (R01655, EC 3.5.4.9). Catalysed by methylenetetrahydrofolate dehydrogenase (NADP+) / methenyltetrahydrofolate cyclohydrolase: folD.
(4) 10-Formyltetrahydrofolate <=> Tetrahydrofolate. Reaction R00943.

[Isoleucine biosynthesis, pyruvate => 2-oxobutanoate (module M00535, partly present)]
(1) Pyruvate <=> (R)-2-Methylmalate. Reaction R07399.
(2) (R)-2-Methylmalate <=> 2-Methylmaleate. (R)-2-Methylmalate <=> 2-Methylmaleate + H2O (R03896, EC 4.2.1.35). Catalysed by 3-isopropylmalate/(R)-2-methylmalate dehydratase large subunit: leuC; 3-isopropylmalate/(R)-2-methylmalate dehydratase small subunit: leuD.
(3) 2-Methylmaleate <=> D-erythro-3-Methylmalate. 2-Methylmaleate + H2O <=> D-erythro-3-Methylmalate (R03898, EC 4.2.1.35). Catalysed by 3-isopropylmalate/(R)-2-methylmalate dehydratase large subunit: leuC; 3-isopropylmalate/(R)-2-methylmalate dehydratase small subunit: leuD.
(4) D-erythro-3-Methylmalate <=> 2-Oxobutanoate. 2-Oxobutanoate + CO2 + NADH + H+ <=> D-erythro-3-Methylmalate + NAD+ (R00994, EC 1.1.1.85). Catalysed by 3-isopropylmalate dehydrogenase: leuB.

[Hydroxyproline degradation, trans-4-hydroxy-L-proline => 2-oxoglutarate (module M00948, partly present)]
(1) Hydroxyproline <=> cis-4-Hydroxy-D-proline (R03296, EC 5.1.1.8). Catalysed by 4-hydroxyproline epimerase: HU731_002330.
(2) cis-4-Hydroxy-D-proline <=> 1-Pyrroline-4-hydroxy-2-carboxylate. Reaction R11428.
(3) 1-Pyrroline-4-hydroxy-2-carboxylate <=> 2,5-Dioxopentanoate. 1-Pyrroline-4-hydroxy-2-carboxylate + H2O <=> 2,5-Dioxopentanoate + Ammonia (R02280, EC 3.5.4.22). Catalysed by 1-pyrroline-4-hydroxy-2-carboxylate deaminase: HU731_002335.
(4) 2,5-Dioxopentanoate <=> 2-Oxoglutarate. 2,5-Dioxopentanoate + NADP+ + H2O <=> 2-Oxoglutarate + NADPH + H+ (R00264, EC 1.2.1.26). Catalysed by 2,5-dioxopentanoate dehydrogenase: HU731_002340, HU731_027690.

[Thiamine salvage pathway, HMP/HET => TMP (module M00899, partly present)]
(1) 5-(2-Hydroxyethyl)-4-methylthiazole <=> 4-Methyl-5-(2-phosphooxyethyl)thiazole. Reaction R04448.
(2) New starting compound: 4-Amino-5-hydroxymethyl-2-methylpyrimidine <=> 4-Amino-2-methyl-5-(phosphooxymethyl)pyrimidine. ATP + 4-Amino-5-hydroxymethyl-2-methylpyrimidine <=> ADP + 4-Amino-2-methyl-5-(phosphooxymethyl)pyrimidine (R03471, EC 2.7.1.49). Catalysed by hydroxymethylpyrimidine/phosphomethylpyrimidine kinase: HU731_012055.
(3) 4-Amino-2-methyl-5-(phosphooxymethyl)pyrimidine <=> 4-Amino-5-hydroxymethyl-2-methylpyrimidine diphosphate. Reaction R04509 (HU731_012055), as in step 7 of module M00895.
(4) 4-Amino-5-hydroxymethyl-2-methylpyrimidine diphosphate + 4-Methyl-5-(2-phosphooxyethyl)thiazole <=> Thiamin monophosphate. 4-Amino-5-hydroxymethyl-2-methylpyrimidine diphosphate + 4-Methyl-5-(2-phosphooxyethyl)thiazole <=> Diphosphate + Thiamin monophosphate (R03223, EC 2.5.1.3). Catalysed by thiamine-phosphate pyrophosphorylase: thiE.

[Acylglycerol degradation (module M00098, partly present)]
(1) Triacylglycerol <=> 1,2-Diacyl-sn-glycerol. Triacylglycerol + H2O <=> 1,2-Diacyl-sn-glycerol + Fatty acid (R02250, EC 3.1.1.3). Catalysed by triacylglycerol lipase: HU731_018865.
(2) 1,2-Diacyl-sn-glycerol <=> 1-Acylglycerol. 1,2-Diacyl-sn-glycerol + H2O <=> 1-Acylglycerol + Fatty acid (R02687, EC 3.1.1.3). Catalysed by triacylglycerol lipase: HU731_018865.
(3) 1-Acylglycerol <=> Glycerol. Reaction R01351.

[Glycogen degradation, glycogen => glucose-6P (module M00855, partly present)]
(1) Starch <=> D-Glucose 1-phosphate. Starch + Orthophosphate <=> Amylose + D-Glucose 1-phosphate (R02111, EC 2.4.1.1). Catalysed by glycogen phosphorylase: HU731_017815; 4-alpha-glucanotransferase: malQ (HU731_002490).
(2) D-Glucose 1-phosphate <=> D-Glucose 6-phosphate (R08639, EC 5.4.2.2). Catalysed by phosphoglucomutase: pgm; phosphomannomutase / phosphoglucomutase: HU731_015215.

[GDP-DDmanHep biosynthesis, sedoheptulose-7P => GDP-DDmanHep (module M01028, partly present)]
(1) Sedoheptulose 7-phosphate <=> D-glycero-alpha-D-manno-Heptose 7-phosphate (R09769, EC 5.3.1.28). Catalysed by D-sedoheptulose 7-phosphate isomerase: HU731_020740.
(2) D-glycero-alpha-D-manno-Heptose 7-phosphate <=> D-glycero-alpha-D-manno-Heptose 1,7-bisphosphate. Reaction R09770.
